TCA cycle V (2-oxoglutarate:ferredoxin oxidoreductase) in Streptococcus thermophilus JIM 8232
Subsystem of Generated by homology with MetaCyc database (JunGeng/Microbiota-D3), a genome-scale metabolic model of Streptococcus thermophilus JIM 8232. It holds 3 reactions and 2 genes.

1. citrate synthase (CITSYN-RXN), EC 2.3.3.16, 2.3.3.1
   acetyl-CoA + oxaloacetate + H2O => citrate + CoA + H+  (system)
   Genes: WP_014621728.1

2. citrate hydro-lyase;citrate dehydratase;citrate hydro-lyase (cis-aconitate-forming);aconitase;aconitate hydratase;Cytoplasmic aconitate hydratase (ACONITATEDEHYDR-RXN)
   citrate <=> cis-aconitate + H2O  (system)
   Genes: WP_014621729.1

3. D-threo-isocitrate hydro-lyase (cis-aconitate-forming);aconitate hydratase;aconitase (ACONITATEHYDR-RXN)
   cis-aconitate + H2O <=> D-threo-isocitrate  (system)
   Genes: WP_014621729.1